One subsystem of Lachnobacterium_bovis_NK4B19_[LacbovNK4B19_FD]-draft (thh32/MiMiC2), a genome-scale metabolic model of Lachnobacterium bovis NK4B19: 24 reactions and 2 genes.

1. Acetyl-CoA:acetyl-CoA C-acetyltransferase, EC 2.3.1.16, 2.3.1.9
   2 Acetyl-CoA <-> CoA + Acetoacetyl-CoA  (cytosol)
   Genes: scaffold00006_21647_20463
   KEGG R00238; MetaNetX MNXR95194

2. (S)-3-Hydroxybutanoyl-CoA:NAD+ oxidoreductase, EC 1.1.1.35
   NAD + (S)-3-Hydroxybutyryl-CoA <-> H+ + NADH + Acetoacetyl-CoA  (cytosol)
   Genes: scaffold00006_20334_19495
   KEGG R01975; MetaNetX MNXR100541

3. butanoyl-CoA:acetyl-CoA C-butanoyltransferase, EC 2.3.1.16
   Acetyl-CoA + Butyryl-CoA <-> CoA + 3-Oxohexanoyl-CoA  (cytosol)
   Genes: scaffold00006_21647_20463
   KEGG R01177; MetaNetX MNXR95196

4. (S)-Hydroxyhexanoyl-CoA:NAD+ oxidoreductase, EC 1.1.1.35
   NAD + (S)-Hydroxyhexanoyl-CoA <-> H+ + NADH + 3-Oxohexanoyl-CoA  (cytosol)
   Genes: scaffold00006_20334_19495
   KEGG R04748; MetaNetX MNXR100543

5. (S)-3-Hydroxybutanoyl-CoA hydro-lyase, EC 4.2.1.55
   (S)-3-Hydroxybutyryl-CoA <-> H2O + Crotonyl-CoA  (cytosol)
   KEGG R03026; MetaNetX MNXR97883

6. (3R)-3-Hydroxybutanoyl-CoA hydro-lyase, EC 4.2.1.55
   (R)-3-Hydroxybutanoyl-CoA <-> H2O + Crotonyl-CoA  (cytosol)
   KEGG R03027; MetaNetX MNXR107898

7. rxn03874, EC 4.2.1.55
   H2O + H+ + Crotonyl-CoA <-> 3-Hydroxybutanoyl-CoA  (cytosol)
   KEGG R05595; MetaNetX MNXR109706

8. (S)-3-Hydroxyhexadecanoyl-CoA:NAD+ oxidoreductase, EC 1.1.1.35
   NAD + (S)-3-Hydroxyhexadecanoyl-CoA <-> H+ + NADH + 3-Oxopalmitoyl-CoA  (cytosol)
   Genes: scaffold00006_20334_19495
   KEGG R04737; MetaNetX MNXR100548

9. (S)-3-Hydroxydodecanoyl-CoA:NAD+ oxidoreductase, EC 1.1.1.35
   NAD + (S)-3-Hydroxydodecanoyl-CoA <-> H+ + NADH + 3-Oxododecanoyl-CoA  (cytosol)
   Genes: scaffold00006_20334_19495
   KEGG R04741; MetaNetX MNXR100546

10. (S)-Hydroxydecanoyl-CoA:NAD+ oxidoreductase, EC 1.1.1.35
   NAD + (S)-Hydroxydecanoyl-CoA <-> H+ + NADH + 3-Oxodecanoyl-CoA  (cytosol)
   Genes: scaffold00006_20334_19495
   KEGG R04743; MetaNetX MNXR100545

11. (S)-Hydroxyoctanoyl-CoA:NAD+ oxidoreductase, EC 1.1.1.35
   NAD + (S)-Hydroxyoctanoyl-CoA <-> H+ + NADH + 3-Oxooctanoyl-CoA  (cytosol)
   Genes: scaffold00006_20334_19495
   KEGG R04745; MetaNetX MNXR100544

12. 3alpha,7alpha,24-trihydroxy-5beta-cholestanoyl-CoA:NAD+ oxidoreductase, EC 1.1.1.35
   NAD + 3alpha,7alpha,24-Trihydroxy-5beta-cholestanoyl-CoA <-> H+ + NADH + 3alpha,7alpha-Dihydroxy-5beta-24-oxocholestanoyl-CoA  (cytosol)
   Genes: scaffold00006_20334_19495
   KEGG R04810; MetaNetX MNXR109134

13. 3alpha,7alpha,12alpha,24-tetrahydroxy-5beta-cholestanoyl-CoA:NAD+ oxidoreductase, EC 1.1.1.35
   NAD + 3alpha,7alpha,12alpha,24-Tetrahydroxy-5beta-cholestanoyl-CoA <-> H+ + NADH + 3alpha,7alpha,12alpha-Trihydroxy-5beta-24-oxocholestanoyl-CoA  (cytosol)
   Genes: scaffold00006_20334_19495
   KEGG R04812; MetaNetX MNXR109136

14. 3alpha,7alpha,12alpha,24-tetrahydroxy-5beta-cholestanoyl-CoA:NAD+ oxidoreductase, EC 1.1.1.35
   NAD + (24R,25R)-3alpha,7alpha,12alpha,24-Tetrahydroxy-5beta-cholestan-26- oyl-CoA <-> H+ + NADH + 3alpha,7alpha,12alpha-Trihydroxy-5beta-24-oxocholestanoyl-CoA  (cytosol)
   Genes: scaffold00006_20334_19495

15. (3S)-3-Hydroxyacyl-CoA:NAD+ oxidoreductase, EC 1.1.1.35
   NAD + (Hydroxymethylphenyl)succinyl-CoA <-> H+ + NADH + Benzoylsuccinyl-CoA  (cytosol)
   Genes: scaffold00006_20334_19495
   KEGG R05575; MetaNetX MNXR109693

16. (S)-3-hydroxyacyl-CoA:NAD+ oxidoreductase, EC 1.1.1.157
   H+ + NADH + 3-Oxoadipyl-CoA -> NAD + (3S)-3-Hydroxyadipyl-CoA  (cytosol)
   Genes: scaffold00006_20334_19495
   KEGG R06941; MetaNetX MNXR100555

17. (3S)-3-Hydroxyacyl-CoA:NAD+ oxidoreductase, EC 1.1.1.35
   NAD + (S)-3-Hydroxyacyl-CoA <-> H+ + NADH + 3-Oxoacyl-CoA  (cytosol)
   Genes: scaffold00006_20334_19495
   KEGG R01778; MetaNetX MNXR100551

18. (S)-3-Hydroxytetradecanoyl-CoA:NAD+ oxidoreductase, EC 1.1.1.35
   H+ + NADH + 3-Oxotetradecanoyl-CoA -> NAD + (S)-3-Hydroxytetradecanoyl-CoA  (cytosol)
   Genes: scaffold00006_20334_19495
   KEGG R04739; MetaNetX MNXR100547

19. rxn07680, EC 1.1.1.35
   NAD + 3-Hydroxy-OPC8-CoA <-> H+ + NADH + 3-Oxo-OPC8-CoA  (cytosol)
   Genes: scaffold00006_20334_19495
   KEGG R07890; MetaNetX MNXR111473

20. rxn07684, EC 1.1.1.35
   NAD + 3-Hydroxy-OPC6-CoA <-> H+ + NADH + 3-Oxo-OPC6-CoA  (cytosol)
   Genes: scaffold00006_20334_19495
   KEGG R07894; MetaNetX MNXR111477

21. rxn07688, EC 1.1.1.35
   NAD + 3-Hydroxy-OPC4-CoA <-> H+ + NADH + 3-Oxo-OPC4-CoA  (cytosol)
   Genes: scaffold00006_20334_19495
   KEGG R07898; MetaNetX MNXR111481

22. 3-hydroxy-5-methylhex-4-enoyl-CoA:NAD+ oxidoreductase, EC 1.1.1.35
   NAD + 3-Hydroxy-5-methylhex-4-enoyl-CoA <-> H+ + NADH + 5-Methyl-3-oxo-4-hexenoyl-CoA  (cytosol)
   Genes: scaffold00006_20334_19495
   KEGG R08094; MetaNetX MNXR111673

23. 3-hydroxyacyl-CoA dehydrogenase (3-oxooctadecanoyl-CoA), EC 1.1.1.35
   NAD + (S)-3-Hydroxyoctadecanoyl-CoA -> H+ + NADH + 3-Oxostearoyl-CoA  (cytosol)
   Genes: scaffold00006_20334_19495

24. 3-Hydroxy-2-methylpropanoate:NAD+ oxidoreductase, EC 1.1.1.35
   NAD + (2R)-3-hydroxy-2-methylpropanoate <-> H+ + NADH + (2S)-2-methyl-3-oxopropanoate  (cytosol)
   Genes: scaffold00006_20334_19495

Subsystem: pyruvate fermentation to butanoate